1796620.0 (lanl/friendlyNets): Glyoxylate and dicarboxylate metabolism
Organism: Acutalibacter muris
5 reactions and 6 genes.
The model file names no subsystems; reactions are grouped by the subsystem or pathway that their identifiers have in BiGG, VMH, KEGG or MetaCyc, so a group may be only a fragment of its pathway.

1. (R)-Glycerate:NAD+ oxidoreductase, EC 1.1.1.60
   Glycerate + NAD <-> Tartronate semialdehyde + NADH + H+  (cytosol)
   Genes: WP_066533664.1

2. (R)-Glycerate:NADP+ oxidoreductase, EC 1.1.1.60
   NADP + Glycerate <-> NADPH + H+ + Tartronate semialdehyde  (cytosol)
   Genes: WP_066533664.1

3. (R,R)-tartrate hydro-lyase (oxaloacetate-forming), EC 4.2.1.32
   Tartrate -> H2O + Oxaloacetate  (cytosol)
   Genes: WP_066542028.1 or WP_066539557.1

4. 4-hydroxy-2-oxoglutarate glyoxylate-lyase (pyruvate-forming), EC 4.1.3.16, 4.1.3.42
   4-Hydroxy-2-oxoglutarate <-> Glyoxalate + Pyruvate  (cytosol)
   Genes: WP_066536304.1 and WP_066536304.1

5. 2-Phosphoglycolate phosphohydrolase, EC 3.1.3.18
   2-Phosphoglycolate + H2O -> Glycolate + Phosphate  (cytosol)
   Genes: WP_066537872.1 or WP_066537645.1

Genes: WP_066533664.1, WP_066542028.1, WP_066539557.1, WP_066536304.1, WP_066537872.1, WP_066537645.1